One subsystem of blankName (saracardoso/Metabolic_Models), a genome-scale metabolic model of Homo sapiens: 4034 reactions and 586 genes (part 17 of 21).

3200. Homocysteine Transport, Extracellular
   homocysteine [extracellular] <-> homocysteine [cytosol]
   Evidence: PMID 21749716

3201. Proton Diffusion
   H+ [extracellular] -> H+ [cytosol]
   Evidence: PMID 21749716 Closed in the default model.

3202. Thiamine Monophosphate Transport (Passive - Red Blood Cell)
   thiamin-P [extracellular] -> thiamin-P [cytosol]
   Evidence: PMID 21749716 Closed in the default model.

3203. Core4 (Mucin O-Glycan) Export
   core 4 [Golgi apparatus] -> core 4 [extracellular]
   Evidence: PMID 25901891 Closed in the default model.

3204. Core5 (Mucin O-Glycan) Export
   core 5 [Golgi apparatus] -> core 5 [extracellular]
   Evidence: PMID 25901891 Closed in the default model.

3205. Core7 (Mucin O-Glycan) Export
   core 7 [Golgi apparatus] -> core 7 [extracellular]
   Evidence: PMID 25901891 Closed in the default model.

3206. Core8 (Mucin O-Glycan) Export
   core 8 [Golgi apparatus] -> core 8 [extracellular]
   Evidence: PMID 25901891 Closed in the default model.

3207. Dst_Antigen (Mucin O-Glycan) Export
   disialyl-T antigen [Golgi apparatus] -> disialyl-T antigen [extracellular]
   Evidence: PMID 25901891 Closed in the default model.

3208. De-Fuc Form of Pa6 (W/O Peptide Linkage) Transport, Lysosome to Extracellular
   de-Fuc form of PA6 (wo peptide linkage) [extracellular] <-> de-Fuc form of PA6 (wo peptide linkage) [cytosol]
   Evidence: PMID 25901891

3209. Stn_Antigen (Mucin O-Glycan) Export
   sialyl-Tn antigen [Golgi apparatus] -> sialyl-Tn antigen [extracellular]
   Evidence: PMID 25901891

3210. Transport of F1Alpha, Lysosomal, EC 6.2.1.2
   F1alpha [extracellular] <-> F1alpha [lysosome]

3211. Transport of F1Alpha, Golgi Apparatus
   F1alpha [extracellular] -> F1alpha [Golgi apparatus] Closed in the default model.

3212. MAR08259
   F1alpha [Golgi apparatus] -> F1alpha [lysosome] Closed in the default model.

3213. Transport of gncore  1, Golgi Apparatus
   glcnac-alpha-1,4-core 1 [Golgi apparatus] -> glcnac-alpha-1,4-core 1 [cytosol] Closed in the default model.

3214. Extracellular Transport of gncore  1
   glcnac-alpha-1,4-core 1 [cytosol] -> glcnac-alpha-1,4-core 1 [extracellular] Closed in the default model.

3215. Transport of 3-(4-Hydroxyphenyl)Lactate, Mitochondrial
   4-hydroxyphenyllactate [cytosol] + H+ [cytosol] -> H+ [mitochondria] + 4-hydroxyphenyllactate [mitochondria] Closed in the default model.

3216. Transport of 3-Hydroxy-Isobutyrate, Mitochondrial
   3-hydroxyisobutyrate [mitochondria] -> 3-hydroxyisobutyrate [cytosol]

3217. Transport of 3-Hydroxy-2-Methylpropanoate, Diffusion, EC 3.1.1.4
   3-hydroxyisobutyrate [cytosol] <-> 3-hydroxyisobutyrate [extracellular]

3218. Transport of 3-Hydroxypropionate, Mitochondrial
   hydracrylate [cytosol] <-> hydracrylate [mitochondria]

3219. Transport of N-Acetyl-L-Glutamate, Mitochondrial, EC 6.2.1.2
   N-acetyl-L-glutamate [cytosol] -> N-acetyl-L-glutamate [mitochondria] Closed in the default model.

3220. Transport of L-Homoserine, Mitochondrial
   homoserine [mitochondria] -> homoserine [cytosol] Closed in the default model.

3221. Transport of Phosphatidyl Glycerol Phosphate, Mitochondrial, EC 6.2.1.2
   PGP-CL pool [mitochondria] <-> PGP-CL pool [cytosol]

3222. Transport of O-Methylhippurate, Extracellular
   O-methylhippurate [cytosol] -> O-methylhippurate [extracellular]
   Evidence: PMID 4436409 Closed in the default model.

3223. Transport of Prostaglandin E2, Mitochondrial
   prostaglandin E2 [mitochondria] -> prostaglandin E2 [cytosol] Closed in the default model.

3224. Transport of 5Alpha-Cholest-7-En-3Beta-Ol, Endoplasmatic Reticulum
   lathosterol [cytosol] <-> lathosterol [endoplasmic reticulum]

3225. Transport of Phosphatidylglycerol, Endoplasmatic Reticulum
   PG-CL pool [mitochondria] <-> PG-CL pool [cytosol]

3226. Phosphatidylglycerol Transport, EC 3.1.3.18
   PG-CL pool [extracellular] <-> PG-CL pool [cytosol]
   Evidence: PMID 2164460, 6290284

3227. Phosphatidylglycerol Transport by ABCa3
   ATP [cytosol] + H2O [cytosol] + PG-CL pool [cytosol] -> ADP [cytosol] + H+ [cytosol] + Pi [cytosol] + PG-CL pool [extracellular]
   Genes: ABCA3 Closed in the default model.

3228. Transport of Phosphorylase-Limit Dextrin
   glycogenin G4G4 [cytosol] -> glycogenin G4G4 [extracellular] Closed in the default model.

3229. Transport of 3Alpha, 7Alpha-Dihydroxy-5Beta-Cholestanate, Active Transport
   3alpha,7alpha-dihydroxy-5beta-cholestanate [cytosol] + ATP [cytosol] + H2O [cytosol] -> ADP [cytosol] + H+ [cytosol] + Pi [cytosol] + 3alpha,7alpha-dihydroxy-5beta-cholestanate [extracellular]
   Genes: ABCB11 or ABCC3 or ABCC11
   Evidence: PMID 19498215 Closed in the default model.

3230. Transport of 3Alpha, 7Alpha-Dihydroxy-5Beta-Cholestanate, Sodium Symport
   3alpha,7alpha-dihydroxy-5beta-cholestanate [cytosol] + Na+ [cytosol] <-> Na+ [extracellular] + 3alpha,7alpha-dihydroxy-5beta-cholestanate [extracellular]
   Genes: SLC10A1
   Evidence: PMID 19498215

3231. Transport of 3Alpha, 7Alpha, 12Alpha-Trihydroxy-5Beta-Cholestanoate, Active Transport
   3alpha,7alpha,12alpha-trihydroxy-5beta-cholestanate [cytosol] + ATP [cytosol] + H2O [cytosol] -> ADP [cytosol] + H+ [cytosol] + Pi [cytosol] + 3alpha,7alpha,12alpha-trihydroxy-5beta-cholestanate [extracellular]
   Genes: ABCB11 or ABCC3 or ABCC11
   Evidence: PMID 19498215 Closed in the default model.

3232. Transport of 3Alpha, 7Alpha, 12Alpha-Trihydroxy-5Beta-Cholestanoate, Sodium Symport
   3alpha,7alpha,12alpha-trihydroxy-5beta-cholestanate [cytosol] + Na+ [cytosol] <-> Na+ [extracellular] + 3alpha,7alpha,12alpha-trihydroxy-5beta-cholestanate [extracellular]
   Genes: SLC10A1
   Evidence: PMID 19498215

3233. Transport of 5Beta-Cholestane-3Alpha, 7Alpha, 26-Triol, Active Transport
   5beta-cholestane-3alpha,7alpha,26-triol [cytosol] + ATP [cytosol] + H2O [cytosol] -> ADP [cytosol] + H+ [cytosol] + Pi [cytosol] + 5beta-cholestane-3alpha,7alpha,26-triol [extracellular]
   Genes: ABCB11 or ABCC3 or ABCC11
   Evidence: PMID 19498215 Closed in the default model.

3234. Transport of 5Beta-Cholestane-3Alpha, 7Alpha, 26-Triol, Sodium Symport
   5beta-cholestane-3alpha,7alpha,26-triol [cytosol] + Na+ [cytosol] -> Na+ [extracellular] + 5beta-cholestane-3alpha,7alpha,26-triol [extracellular]
   Genes: SLC10A1
   Evidence: PMID 19498215 Closed in the default model.

3235. Transport of 7-Ketolithocholate, Active Transport
   ATP [cytosol] + H2O [cytosol] + 7-Ketolithocholate [cytosol] -> ADP [cytosol] + H+ [cytosol] + Pi [cytosol] + 7-Ketolithocholate [extracellular]
   Genes: ABCB11 or ABCC3 or ABCC11
   Evidence: PMID 19498215 Closed in the default model.

3236. Transport of 7-Ketolithocholate, Sodium Symport
   Na+ [cytosol] + 7-Ketolithocholate [cytosol] -> Na+ [extracellular] + 7-Ketolithocholate [extracellular]
   Genes: SLC10A1
   Evidence: PMID 19498215 Closed in the default model.

3237. Transport of Glycylleucine by the Apical Pept1 Amino Acid Transporters
   H+ [extracellular] + Glycylleucine [extracellular] -> H+ [cytosol] + Glycylleucine [cytosol]
   Genes: SLC15A1
   Evidence: PMID 7858848, 14965252, 14977407, 10330047

3238. Transport of Phenylpyruvate via Proton Symport
   H+ [extracellular] + phenylpyruvate [extracellular] <-> H+ [cytosol] + phenylpyruvate [cytosol]
   Genes: SLC16A7 or SLC16A3 or SLC16A1
   Evidence: PMID 4418160

3239. Transport of Phenylpyruvate via Proton Symport, Mitochondrial
   H+ [mitochondria] + phenylpyruvate [mitochondria] <-> H+ [cytosol] + phenylpyruvate [cytosol]
   Genes: MPC1 and MPC2
   Evidence: PMID 22883228, 25748677

3240. Transport 3-Methoxy-4-Hydroxymandelate, Extracellular
   vanillylmandelate [cytosol] -> vanillylmandelate [extracellular]
   Evidence: PMID 15317907

3241. Transport of Glyoxylate, Extracellular
   glyoxalate [cytosol] -> glyoxalate [extracellular]
   Evidence: PMID 17055076, 23966945

3242. 2-Methylbutyrylglycine Transport, Mitochondrial
   2-methylbutyrylglycine [mitochondria] -> 2-methylbutyrylglycine [cytosol] Closed in the default model.

3243. 3-Methyl-Crotonyl-Glycine Transport, Mitochondrial
   3-methylcrotonoylglycine [mitochondria] -> 3-methylcrotonoylglycine [cytosol] Closed in the default model.

3244. Isovalerylglycine Transport, Mitochondrial
   isovalerylglycine [mitochondria] -> isovalerylglycine [cytosol]

3245. Transport of N-Acetyl-Tyrosine into Cytosol
   N-Acetyl-Tyrosine [mitochondria] -> N-Acetyl-Tyrosine [cytosol]
   Evidence: PMID 7705801, 2507878, 11005799 Closed in the default model.

3246. Secretion of N-Acetyl-Tyrosine
   N-Acetyl-Tyrosine [cytosol] -> N-Acetyl-Tyrosine [extracellular]
   Evidence: PMID 7705801, 2507878, 11005799 Closed in the default model.

3247. Transport of Succinylacetone
   Succinylacetone [cytosol] -> Succinylacetone [extracellular]

3248. Transport of Acetyl-Vanilalanine
   N-Acetylvanilalanine [mitochondria] -> N-Acetylvanilalanine [cytosol] Closed in the default model.

3249. Secretion of Acetyl-Vanilalanine
   N-Acetylvanilalanine [cytosol] -> N-Acetylvanilalanine [extracellular] Closed in the default model.

3250. Secretion of Vanil-Lactate
   Vanil-Lactate [cytosol] -> Vanil-Lactate [extracellular] Closed in the default model.

3251. Transport of 2-Hydroxy-3-Methyl-Valerate
   2-Hydroxy-3-Methyl-Valerate [cytosol] -> 2-Hydroxy-3-Methyl-Valerate [extracellular] Closed in the default model.

3252. Transport of 2-Hydroxy-Isovalerate
   2-Hydroxy-Isovalerate [cytosol] <-> 2-Hydroxy-Isovalerate [extracellular]

3253. Transport of 2-Methyl-3-Hydroxy-Butyrate, Mitochondrial
   2-Methyl-3-Hydroxy-Butyrate [mitochondria] -> 2-Methyl-3-Hydroxy-Butyrate [cytosol] Closed in the default model.

3254. Transport of 2-Methyl-3-Hydroxy-Butyrate, Extracellular
   2-Methyl-3-Hydroxy-Butyrate [cytosol] -> 2-Methyl-3-Hydroxy-Butyrate [extracellular] Closed in the default model.

3255. Transport of 2-Methyl-3-Oxo-Valerate, Mitochondrial
   2-Methyl-3-Oxo-Valerate [mitochondria] -> 2-Methyl-3-Oxo-Valerate [cytosol]

3256. Transport of 2-Methyl-3-Hydroxy-Valerate
   2-Methyl-3-Hydroxy-Valerate [cytosol] -> 2-Methyl-3-Hydroxy-Valerate [extracellular]

3257. Transport of 3-Hydroxy-3-Methyl-Glutarate
   3-Hydroxy-3-Methyl-Glutarate [cytosol] -> 3-Hydroxy-3-Methyl-Glutarate [extracellular]

3258. Transport of 3-Methyl-Glutaconate, Mitochondrial
   3-Methyl-Glutaconate [mitochondria] -> 3-Methyl-Glutaconate [cytosol] Closed in the default model.

3259. Transport of 3-Methyl-Glutaconate, Extracellular
   3-Methyl-Glutaconate [cytosol] -> 3-Methyl-Glutaconate [extracellular] Closed in the default model.

3260. Transport of 3-Methyl-Glutarate
   3-Methyl-Glutarate [cytosol] -> 3-Methyl-Glutarate [extracellular] Closed in the default model.

3261. Transport of Propionyl-Glycine, Mitochondrial
   Propionyl-Glycine [mitochondria] -> Propionyl-Glycine [cytosol] Closed in the default model.

3262. Transport of Propionyl-Glycine, Extracellular
   Propionyl-Glycine [cytosol] -> Propionyl-Glycine [extracellular] Closed in the default model.

3263. Transport of Mevalonate-Lactone
   Mevalonate-Lactone [cytosol] -> Mevalonate-Lactone [extracellular]
   Evidence: PMID 11522061 Closed in the default model.

3264. Transport of Tiglylglycine, Mitochondrial
   Tiglyl Glycine [mitochondria] -> Tiglyl Glycine [cytosol] Closed in the default model.

3265. Transport of Tiglylglycine, Extracellular
   Tiglyl Glycine [cytosol] -> Tiglyl Glycine [extracellular] Closed in the default model.

3266. Transport of 3-Hydroxy-Glutarate, Mitochondrial
   3-Hydroxy-Glutarate [mitochondria] -> 3-Hydroxy-Glutarate [cytosol]
   Evidence: PMID 16573641, 18348873, 16111821

3267. Transport of 3-Hydroxy-Glutarate, Extracellular
   3-Hydroxy-Glutarate [cytosol] -> 3-Hydroxy-Glutarate [extracellular]
   Evidence: PMID 16573641, 18348873, 16111821

3268. Transport of Glutaconate, Mitochondrial
   Glutaconate [mitochondria] -> Glutaconate [cytosol]
   Evidence: PMID 15922108 Closed in the default model.

3269. Transport of Glutaconate, Extracellular
   Glutaconate [cytosol] -> Glutaconate [extracellular]
   Evidence: PMID 15922108 Closed in the default model.

3270. Transport of 3-Hydroxy-Isovalerate, Mitochondrial
   3-Hydroxyisovaleric Acid [mitochondria] -> 3-Hydroxyisovaleric Acid [cytosol]
   Evidence: PMID 4684367, 7116632 Closed in the default model.

3271. Transport of 3-Hydroxy-Isovalerate, Extracellular
   3-Hydroxyisovaleric Acid [cytosol] -> 3-Hydroxyisovaleric Acid [extracellular]
   Evidence: PMID 4684367, 7116632 Closed in the default model.

3272. Transport of 3-Hydroxy-Adipate, Peroxisomal
   3-Hydroxy-Adipate [peroxisome] -> 3-Hydroxy-Adipate [cytosol]
   Evidence: PMID 2739576

3273. Transport of 3-Hydroxy-Adipate, Extracellular
   3-Hydroxy-Adipate [cytosol] -> 3-Hydroxy-Adipate [extracellular]
   Evidence: PMID 2739576

3274. Transportof 3-Hydroxy-Sebacic Acid, Peroxisomal
   3-Hydroxy-Sebacic Acid [peroxisome] -> 3-Hydroxy-Sebacic Acid [cytosol]
   Evidence: PMID 8295400, 14708889, 1444166

3275. Transport of 3-Hydroxy-Sebacic Acid, Extracellular, EC 2.3.1.1
   3-Hydroxy-Sebacic Acid [cytosol] -> 3-Hydroxy-Sebacic Acid [extracellular]
   Evidence: PMID 8295400, 14708889, 1444166

3276. Transport of 3-Hydoxy-Suberic Acid, Peroxisomal
   3-Hydoxy-Suberic Acid [peroxisome] -> 3-Hydoxy-Suberic Acid [cytosol]
   Evidence: PMID 2001377

3277. Transport of 3-Hydoxy-Suberic Acid, Extracellular
   3-Hydoxy-Suberic Acid [cytosol] -> 3-Hydoxy-Suberic Acid [extracellular]
   Evidence: PMID 2001377

3278. Transport of 5-Hydroxy-Hexanoate, Extracellular, EC 2.6.1.2
   5-Hydroxyhexanoic Acid [cytosol] -> 5-Hydroxyhexanoic Acid [extracellular]
   Evidence: PMID 8371066 Closed in the default model.

3279. Transport of 7-Hydroxy-Octanoate, Extracellular
   7-Hydroxy-Octanoate [cytosol] -> 7-Hydroxy-Octanoate [extracellular]
   Evidence: PMID 8799296, 2094705 Closed in the default model.

3280. Transport of Ethylmalonic Acid
   Ethylmalonic Acid [cytosol] -> Ethylmalonic Acid [extracellular]
   Evidence: PMID 500826, 8283379, 22133302, 8725270 Closed in the default model.

3281. Transport of Hexanoyl-Glycine
   Hexanoyl-Glycine [cytosol] -> Hexanoyl-Glycine [extracellular]
   Evidence: PMID 500826, 8283379, 22133302, 8725270 Closed in the default model.

3282. Transport of Methyl-Succinate
   Methyl-Succinate [cytosol] -> Methyl-Succinate [extracellular]
   Evidence: PMID 8799296, 2094705 Closed in the default model.

3283. Transport of Suberyl-Glycine
   Suberyl-Glycine [cytosol] -> Suberyl-Glycine [extracellular]
   Evidence: PMID 2775902, 947635 Closed in the default model.

3284. Transport of 4-Hydroxy-Butyrate, Mitochondrial
   4-Hydroxy-Butyrate [mitochondria] -> 4-Hydroxy-Butyrate [cytosol]
   Evidence: PMID 9553943, 3126356

3285. Transport of 4-Hydroxy-Butyrate, Extracellular
   4-Hydroxy-Butyrate [cytosol] -> 4-Hydroxy-Butyrate [extracellular]
   Evidence: PMID 9553943, 3126356

3286. 1-Alkyl 2-Acylglycerol 3-Phosphocholine Transport, EC 3.6.3.44, 3.6.3.1
   1-alkyl-2-lysoglycerol-3-phosphocholine [cytosol] + ATP [cytosol] + H2O [cytosol] -> 1-alkyl-2-lysoglycerol-3-phosphocholine [extracellular] + ADP [cytosol] + H+ [cytosol] + Pi [cytosol]
   Genes: ABCB4 or ATP8B1 or ATP8B2 or ABCA1 or ATP10A
   Evidence: PMID 9070263, 11355874, 25947375 Closed in the default model.

3287. Transport of 1-Alkyl 2-Acteylglycerol 3-Phosphocholine, EC 3.6.3.44, 3.6.3.1
   2-acetyl-1-alkyl-sn-glycero-3-phosphocholine [cytosol] + ATP [cytosol] + H2O [cytosol] -> 2-acetyl-1-alkyl-sn-glycero-3-phosphocholine [extracellular] + ADP [cytosol] + H+ [cytosol] + Pi [cytosol]
   Genes: ABCB4 or ATP8B1 or ATP8B2 or ABCA1 or ATP10A
   Evidence: PMID 9070263, 11355874, 25947375 Closed in the default model.

3288. Transport of Sphingomyeline
   SM pool [cytosol] -> SM pool [extracellular]

3289. Extracellular Transport of Digalactosylceramidesulfate, Active Transport, EC 3.6.3.44
   ATP [cytosol] + digalactosylceramidesulfate [cytosol] + H2O [cytosol] -> ADP [cytosol] + digalactosylceramidesulfate [extracellular] + H+ [cytosol] + Pi [cytosol]
   Genes: ABCB1 or ABCC1 Closed in the default model.

3290. Extracellular Transport of Sphingomyeline, Active Transport, EC 3.6.3.44
   ATP [cytosol] + H2O [cytosol] + SM pool [cytosol] -> ADP [cytosol] + H+ [cytosol] + Pi [cytosol] + SM pool [extracellular]
   Genes: ABCB1 or ABCC1 Closed in the default model.

3291. Transport of 2-Hydroxy-Glutarate, Extracellular
   2-Hydroxy-Glutarate [cytosol] -> 2-Hydroxy-Glutarate [extracellular]
   Evidence: PMID 16573641 Closed in the default model.

3292. Transport of Glutarate, Extracellular
   Glutarate [cytosol] -> Glutarate [extracellular] Closed in the default model.

3293. Transport of 7Z, 10Z-Hexadecadienoic Acid into Cytosol
   7Z,10Z-Hexadecadienoic Acid [mitochondria] + H+ [inner mitochondria] -> H+ [mitochondria] + 7Z,10Z-Hexadecadienoic Acid [cytosol]
   Genes: UCP1
   Evidence: PMID 20388489, 18628202, 11446442, 10428973 Closed in the default model.

3294. Transport of 7Z, 10Z-Hexadecadienoic Acid into Extracellular Space
   ATP [cytosol] + H2O [cytosol] + 7Z,10Z-Hexadecadienoic Acid [cytosol] -> ADP [cytosol] + H+ [cytosol] + Pi [cytosol] + 7Z,10Z-Hexadecadienoic Acid [extracellular]
   Evidence: PMID 24653705, 9831619, 5555776, 23104810 Closed in the default model.

3295. Transport of 7, 10, 13-Hexadecatrienoic Acid into Cytosol
   (Z,Z,Z)-7,10,13-Hexadecatrienoic Acid [mitochondria] + H+ [inner mitochondria] -> H+ [mitochondria] + (Z,Z,Z)-7,10,13-Hexadecatrienoic Acid [cytosol]
   Genes: UCP1
   Evidence: PMID 20388489, 18628202, 11446442, 10428973 Closed in the default model.

3296. Transport of 7, 10, 13-Hexadecatrienoic Acid into Extracellular Space
   ATP [cytosol] + H2O [cytosol] + (Z,Z,Z)-7,10,13-Hexadecatrienoic Acid [cytosol] -> ADP [cytosol] + H+ [cytosol] + Pi [cytosol] + (Z,Z,Z)-7,10,13-Hexadecatrienoic Acid [extracellular]
   Evidence: PMID 24653705, 9831619, 5555776, 23104810 Closed in the default model.

3297. Transport of Trans-Delta-2-Heptadecanoic Acid, Mitochondrial
   Trans-Delta-2-Heptadecanoic Acid [mitochondria] + H+ [inner mitochondria] -> H+ [mitochondria] + Trans-Delta-2-Heptadecanoic Acid [cytosol]
   Genes: UCP1
   Evidence: PMID 20388489, 18628202, 11446442, 10428973 Closed in the default model.

3298. Transport of Trans-Delta-2-Heptadecanoic Acid, Extracellular
   ATP [cytosol] + H2O [cytosol] + Trans-Delta-2-Heptadecanoic Acid [cytosol] -> ADP [cytosol] + H+ [cytosol] + Pi [cytosol] + Trans-Delta-2-Heptadecanoic Acid [extracellular]
   Evidence: PMID 24653705, 9831619, 5555776, 23104810 Closed in the default model.

3299. Transport of Trans, Cis, Cis-2, 11, 14-Eicosatrienoic Acid
   ATP [cytosol] + H2O [cytosol] + Trans,Cis,Cis-2,11,14-Eicosatrienoic Acid [cytosol] -> ADP [cytosol] + H+ [cytosol] + Pi [cytosol] + Trans,Cis,Cis-2,11,14-Eicosatrienoic Acid [extracellular] Closed in the default model.

3300. Transport of 5, 8, 11, 14, 17-Eicosapentenoic Acid, Mitochondrial
   5,8,11,14,17-Eicosapentenoic Acid [mitochondria] + H+ [inner mitochondria] -> H+ [mitochondria] + 5,8,11,14,17-Eicosapentenoic Acid [cytosol]
   Genes: UCP1
   Evidence: PMID 20388489, 18628202, 11446442, 10428973 Closed in the default model.

3301. Transport of 5, 8, 11, 14, 17-Eicosapentenoic Acid, Extracellular Space
   ATP [cytosol] + H2O [cytosol] + 5,8,11,14,17-Eicosapentenoic Acid [cytosol] -> ADP [cytosol] + H+ [cytosol] + Pi [cytosol] + 5,8,11,14,17-Eicosapentenoic Acid [extracellular]
   Evidence: PMID 24653705, 9831619, 5555776, 23104810 Closed in the default model.

3302. Transport of Androst-4-Ene-3, 17-Dione, Extracellular
   4-androstene-3,17-dione [cytosol] + ATP [cytosol] + H2O [cytosol] -> ADP [cytosol] + H+ [cytosol] + Pi [cytosol] + 4-androstene-3,17-dione [extracellular]
   Genes: ABCB1
   Evidence: PMID 15290871

3303. Transport of 5Alpha-Androstane-3Alpha, 17Beta-Diol, Extracellular
   5alpha-androstane-3alpha,17beta-diol [cytosol] + ATP [cytosol] + H2O [cytosol] -> ADP [cytosol] + H+ [cytosol] + Pi [cytosol] + 5alpha-androstane-3alpha,17beta-diol [extracellular]
   Genes: ABCB1
   Evidence: PMID 15290871

3304. Transport of 2-Hydroxyestradiol-17Beta, Extracellular
   2-hydroxyestradiol-17beta [cytosol] + ATP [cytosol] + H2O [cytosol] -> ADP [cytosol] + H+ [cytosol] + Pi [cytosol] + 2-hydroxyestradiol-17beta [extracellular]
   Genes: ABCB1
   Evidence: PMID 15290871 Closed in the default model.

3305. Transport of 2-Methoxyestrone, Extracellular
   2-methoxyestrone [cytosol] + ATP [cytosol] + H2O [cytosol] -> ADP [cytosol] + H+ [cytosol] + Pi [cytosol] + 2-methoxyestrone [extracellular]
   Genes: ABCB1
   Evidence: PMID 15290871 Closed in the default model.

3306. Transport of 2-Methoxyestradiol-17Beta, Extracellular
   2-methoxyestradiol-17beta [cytosol] + ATP [cytosol] + H2O [cytosol] -> ADP [cytosol] + H+ [cytosol] + Pi [cytosol] + 2-methoxyestradiol-17beta [extracellular]
   Genes: ABCB1
   Evidence: PMID 15290871

3307. Transport of 21-Hydroxyallopregnanolone, Extracellular
   21-hydroxyallopregnanolone [cytosol] + ATP [cytosol] + H2O [cytosol] -> ADP [cytosol] + H+ [cytosol] + Pi [cytosol] + 21-hydroxyallopregnanolone [extracellular]
   Genes: ABCB1
   Evidence: PMID 15290871

3308. Transport of 11-Deoxycortisol, Extracellular
   11-deoxycortisol [cytosol] + ATP [cytosol] + H2O [cytosol] -> ADP [cytosol] + H+ [cytosol] + Pi [cytosol] + 11-deoxycortisol [extracellular]
   Genes: ABCB1
   Evidence: PMID 15290871

3309. Transport of 11-Deoxycorticosterone, Extracellular
   11-deoxycorticosterone [cytosol] + ATP [cytosol] + H2O [cytosol] -> ADP [cytosol] + H+ [cytosol] + Pi [cytosol] + 11-deoxycorticosterone [extracellular]
   Genes: ABCB1
   Evidence: PMID 15290871

3310. Transport of Pregnenolone, Extracellular
   ATP [cytosol] + H2O [cytosol] + pregnenolone [cytosol] -> ADP [cytosol] + H+ [cytosol] + Pi [cytosol] + pregnenolone [extracellular]
   Genes: ABCB1
   Evidence: PMID 15290871

3311. Transport of Allopregnanolone, Extracellular
   allopregnanolone [cytosol] + ATP [cytosol] + H2O [cytosol] -> ADP [cytosol] + H+ [cytosol] + Pi [cytosol] + allopregnanolone [extracellular]
   Genes: ABCB1
   Evidence: PMID 15290871

3312. Transport of 17Alpha-Hydroxyprogesterone, Extracellular
   17alpha-hydroxyprogesterone [cytosol] + ATP [cytosol] + H2O [cytosol] -> ADP [cytosol] + H+ [cytosol] + Pi [cytosol] + 17alpha-hydroxyprogesterone [extracellular]
   Genes: ABCB1
   Evidence: PMID 15290871

3313. Transport of 17Alpha-Hydroxypregnenolone, Extracellular
   17alpha-hydroxypregnenolone [cytosol] + ATP [cytosol] + H2O [cytosol] -> ADP [cytosol] + H+ [cytosol] + Pi [cytosol] + 17alpha-hydroxypregnenolone [extracellular]
   Genes: ABCB1
   Evidence: PMID 15290871

3314. Transport of 5Alpha-Pregnane-3, 20-Dione, Extracellular
   5alpha-pregnane-3,20-dione [cytosol] + ATP [cytosol] + H2O [cytosol] -> ADP [cytosol] + H+ [cytosol] + Pi [cytosol] + 5alpha-pregnane-3,20-dione [extracellular]
   Genes: ABCB1
   Evidence: PMID 15290871

3315. Transport of Pregnenolone Sulfate, Extracellular
   ATP [cytosol] + H2O [cytosol] + pregnenolone sulfate [cytosol] -> ADP [cytosol] + H+ [cytosol] + Pi [cytosol] + pregnenolone sulfate [extracellular]
   Genes: ABCB1
   Evidence: PMID 15290871

3316. Transport of 17Alpha-Hydroxypregnenolone Sulfate, Extracellular
   17alpha-hydroxypregnenolone sulfate [cytosol] + ATP [cytosol] + H2O [cytosol] -> ADP [cytosol] + H+ [cytosol] + Pi [cytosol] + 17alpha-hydroxypregnenolone sulfate [extracellular]
   Genes: ABCB1
   Evidence: PMID 15290871

3317. Transport (ATP-Dependent) into Extracellular Space, EC 3.6.3.44
   4-hydroxy-2-nonenal [cytosol] + ATP [cytosol] + H2O [cytosol] -> ADP [cytosol] + H+ [cytosol] + Pi [cytosol] + 4-hydroxy-2-nonenal [extracellular]
   Genes: ABCC1
   Evidence: PMID 17121932

3318. Transport by Glut-5 Transporter into Extracellular Space
   D-glucarate [extracellular] -> D-glucarate [cytosol]
   Genes: SLC2A5
   Evidence: PMID 23084044 Closed in the default model.

3319. 2-Hydroxyphenylacetate Proton Symport, Cytosol, EC 3.6.3.44
   2-hydroxyphenylacetate [cytosol] + H+ [cytosol] <-> H+ [extracellular] + 2-hydroxyphenylacetate [extracellular]
   Genes: SLC16A1
   Evidence: PMID 15686408

3320. N (8)-Acetylspermidinium Transport, Cytosol
   N8-acetylspermidine [cytosol] <-> N8-acetylspermidine [extracellular]
   Genes: SLC22A1
   Evidence: PMID 23851697

3321. Facilitated Diffusion Through Uniport Oct1 into Extracellular Space, EC 3.6.3.44
   N-methylhistamine [cytosol] -> N-methylhistamine [extracellular]
   Genes: SLC22A3
   Evidence: PMID 12883891, 16648665 Closed in the default model.

3322. Facilitated Diffusion Through Uniport Oct2 into Extracellular Space
   N-methylsalsolinol [cytosol] -> N-methylsalsolinol [extracellular]
   Genes: SLC22A2
   Evidence: PMID 17460754 Closed in the default model.

3323. Facilitated Diffusion Through Uniport Oct2 into Extracellular Space, EC 3.6.3.44
   salsolinol [cytosol] <-> salsolinol [extracellular]
   Genes: SLC22A2
   Evidence: PMID 17460754

3324. Transport by Monocarboxylate Transporter-2 into Extracellular Space
   H+ [extracellular] + 2-oxobutyrate [extracellular] <-> 2-oxobutyrate [cytosol] + H+ [cytosol]
   Genes: SLC16A7
   Evidence: PMID 9786900, 17502341

3325. MAR05348
   2-oxobutyrate [cytosol] + H+ [cytosol] -> 2-oxobutyrate [mitochondria] + H+ [mitochondria]
   Genes: SLC16A8 or SLC16A6 or SLC16A7 or SLC16A3 or SLC16A1 or SLC16A4 or SLC16A5
   Evidence: PMID 12107270, 12739169, 12829793, 17245649, 18375207, 8476015, 8557697, 9786900

3326. MAR05349
   2-oxobutyrate [mitochondria] + H+ [inner mitochondria] -> 2-oxobutyrate [cytosol] + H+ [mitochondria]
   Genes: SLC16A8 or SLC16A6 or SLC16A7 or SLC16A3 or SLC16A1 or SLC16A4 or SLC16A5
   Evidence: PMID 17603022, 6240978, 7876265 Closed in the default model.

3327. Transport by ABCg2 into Extracellular Space, EC 3.6.3.44
   ATP [cytosol] + H2O [cytosol] + protoporphyrin [cytosol] -> ADP [cytosol] + H+ [cytosol] + Pi [cytosol] + protoporphyrin [extracellular]
   Genes: ABCG2
   Evidence: PMID 20705604

3328. Tyraminium Proton Symport, Cytosol, EC 3.6.3.44
   H+ [cytosol] + tyramine [cytosol] -> H+ [extracellular] + tyramine [extracellular]
   Genes: SLC29A4
   Evidence: PMID 16099839 Closed in the default model.

3329. Tyraminium Transport, Cytosol, EC 3.6.3.44
   tyramine [cytosol] <-> tyramine [extracellular]
   Genes: SLC22A2 or SLC22A3 or SLC22A1
   Evidence: PMID 16722235

3330. Tryptaminium Transport, Cytosol
   H+ [cytosol] + tryptamine [cytosol] -> H+ [extracellular] + tryptamine [extracellular]
   Genes: SLC29A4
   Evidence: PMID 16099839, 22396231 Closed in the default model.

3331. Transport by Pmat Transporter into Extracellular Space, EC 3.6.3.44
   H+ [cytosol] + N-methylsalsolinol [cytosol] -> H+ [extracellular] + N-methylsalsolinol [extracellular]
   Genes: SLC29A4
   Evidence: PMID 26376205 Closed in the default model.

3332. Transport in via Sodium Symport into Extracellular Space
   Na+ [extracellular] + selenomethionine [extracellular] -> Na+ [cytosol] + selenomethionine [cytosol]
   Genes: (CLTRN and SLC6A19) or (ACE2 and SLC6A19) or SLC38A1 or SLC38A2 or SLC22A5 or SLC6A14
   Evidence: PMID 2723818 Closed in the default model.

3333. Assumed Passive Diffusion into Extracellular Space
   selenomethionine [extracellular] <-> selenomethionine [cytosol]

3334. Transport (ATP-Dependent) into Extracellular Space
   5(S)-HEPE [cytosol] + ATP [cytosol] + H2O [cytosol] -> ADP [cytosol] + H+ [cytosol] + Pi [cytosol] + 5(S)-HEPE [extracellular]
   Genes: ABCC1 or ABCC4
   Evidence: PMID 18353444, 23945567

3335. Transport (ATP-Dependent) into Extracellular Space, EC 3.6.3.44
   5,15-DiHETE [cytosol] + ATP [cytosol] + H2O [cytosol] -> ADP [cytosol] + H+ [cytosol] + Pi [cytosol] + 5,15-DiHETE [extracellular]
   Genes: ABCC1 or ABCC4
   Evidence: PMID 18353444, 23945567

3336. Transport (ATP-Dependent) into Extracellular Space
   15-deoxy-prostaglandin J2 [cytosol] + ATP [cytosol] + H2O [cytosol] -> ADP [cytosol] + H+ [cytosol] + Pi [cytosol] + 15-deoxy-prostaglandin J2 [extracellular]
   Genes: ABCC1 or ABCC4
   Evidence: PMID 12835412, 18353444 Closed in the default model.

3337. Transport (ATP-Dependent) into Extracellular Space, EC 3.6.3.44
   11-dehydro-thromboxane B2 [cytosol] + ATP [cytosol] + H2O [cytosol] -> ADP [cytosol] + H+ [cytosol] + Pi [cytosol] + 11-dehydro-thromboxane B2 [extracellular]
   Genes: ABCC1 or ABCC4
   Evidence: PMID 12835412, 18353444

3338. Transport by Ent1/Ent2 into Extracellular Space
   quinonoid dihydrobiopterin [extracellular] <-> quinonoid dihydrobiopterin [cytosol]
   Genes: SLC29A1 or SLC29A2
   Evidence: PMID 20956085

3339. Export Mediated by ATP Binding Cassette (ABC) Transporters, EC 3.6.3.44
   ATP [cytosol] + H2O [cytosol] + sphingosine-1-phosphate [cytosol] -> ADP [cytosol] + H+ [cytosol] + Pi [cytosol] + sphingosine-1-phosphate [extracellular]
   Genes: ABCC1 or ABCA1 Closed in the default model.

3340. Facilitated Diffusion Through Uniport Octs Transporters into Extracellular Space
   1,3-diaminopropane [cytosol] <-> 1,3-diaminopropane [extracellular]
   Genes: SLC22A2 or SLC22A3 or SLC22A1
   Evidence: PMID 23458604, 21128598

3341. (3, 4-Dihydroxyphenyl)Acetate (Dopac) Transport, Cytosol
   3,4-dihydroxyphenylacetate [cytosol] <-> 3,4-dihydroxyphenylacetate [extracellular]
   Genes: SLC22A8 or SLC22A6
   Evidence: PMID 14737013

3342. 3, 4-Dihydroxymandelate Transport, Cytosol
   3,4-dihydroxymandelate [cytosol] <-> 3,4-dihydroxymandelate [extracellular]
   Genes: SLC22A8 or SLC22A6
   Evidence: PMID 14737013

3343. 5-Methoxytryptophol Transport, Cytosol
   5-methoxytryptophol [cytosol] <-> 5-methoxytryptophol [extracellular]
   Genes: SLC22A8 or SLC22A6
   Evidence: PMID 14737013

3344. Transport of Isobutyrylglycine into Cytosol
   isobutyrylglycine [mitochondria] -> isobutyrylglycine [cytosol]
   Evidence: PMID 20836999 Closed in the default model.

3345. Transport of Isobutyrylglycine into Extracellular Space, EC 3.1.2.2
   isobutyrylglycine [cytosol] -> isobutyrylglycine [extracellular]
   Evidence: PMID 20836999 Closed in the default model.

3346. Transport of N-Acetyl-L-Cysteine into Cytosol
   N-acetyl-L-cysteine [mitochondria] <-> N-acetyl-L-cysteine [cytosol]

3347. Transport of N-Acetyl-L-Cysteine into Extracellular Space
   N-acetyl-L-cysteine [cytosol] <-> N-acetyl-L-cysteine [extracellular]

3348. Transport of Trans-4-Coumarate, Mitochondrial
   4-coumarate [mitochondria] -> 4-coumarate [cytosol] Closed in the default model.

3349. Transport of 4-Hydroxybenzoate, Extracellular Space
   4-hydroxybenzoate [cytosol] -> 4-hydroxybenzoate [extracellular]

3350. Transport of Succinic Semialdehyde, Mitochondrial
   succinate semialdehyde [mitochondria] <-> succinate semialdehyde [cytosol]

3351. Transport of Succinic Semialdehyde, Extracellular Space, EC 3.1.2.2
   succinate semialdehyde [cytosol] <-> succinate semialdehyde [extracellular]

3352. Transport of 15(R)-HEPE, Endoplasmatic Reticulum, Active Transport
   15(R)-HEPE [endoplasmic reticulum] + ATP [endoplasmic reticulum] + H2O [endoplasmic reticulum] -> 15(R)-HEPE [cytosol] + ADP [endoplasmic reticulum] + H+ [endoplasmic reticulum] + Pi [endoplasmic reticulum]
   Evidence: PMID 24653705, 9831619, 5555776, 23104810 Closed in the default model.

3353. Transport of 15(R)-HEPE, Extracellular Space, Active Transport, EC 3.1.2.2
   15(R)-HEPE [cytosol] + ATP [cytosol] + H2O [cytosol] -> ADP [cytosol] + H+ [cytosol] + Pi [cytosol] + 15(R)-HEPE [extracellular]
   Evidence: PMID 24653705, 9831619, 5555776, 23104810

3354. Transport of Succinic Semialdehyde, Mitochondrial
   ecgonine-methyl ester [endoplasmic reticulum] -> ecgonine-methyl ester [cytosol] Closed in the default model.

3355. Transport of Succinic Semialdehyde, Extracellular Space
   ecgonine-methyl ester [cytosol] <-> ecgonine-methyl ester [extracellular]

3356. Transport of 12 Hydroxy Arachidonic Acid, Endoplasmatic Reticulum, Active Transport
   12-hydroxy-arachidonate [endoplasmic reticulum] + ATP [endoplasmic reticulum] + H2O [endoplasmic reticulum] -> ADP [endoplasmic reticulum] + H+ [endoplasmic reticulum] + Pi [endoplasmic reticulum] + 12-hydroxy-arachidonate [cytosol]
   Evidence: PMID 9831619, 5555776, 23104810

3357. Transport of 12 Hydroxy Arachidonic Acid, Extracellular Space, Active Transport
   ATP [cytosol] + H2O [cytosol] + 12-hydroxy-arachidonate [cytosol] -> ADP [cytosol] + H+ [cytosol] + Pi [cytosol] + 12-hydroxy-arachidonate [extracellular]
   Evidence: PMID 9831619, 5555776, 23104810

3358. Transport of 18 Hydroxy Arachidonic Acid, Endoplasmatic Reticulum, Active Transport
   18-hydroxy-arachidonate [endoplasmic reticulum] + ATP [endoplasmic reticulum] + H2O [endoplasmic reticulum] -> ADP [endoplasmic reticulum] + H+ [endoplasmic reticulum] + Pi [endoplasmic reticulum] + 18-hydroxy-arachidonate [cytosol]
   Evidence: PMID 9831619, 5555776, 23104810

3359. Transport of 18 Hydroxy Arachidonic Acid, Extracellular Space, Active Transport
   ATP [cytosol] + H2O [cytosol] + 18-hydroxy-arachidonate [cytosol] -> ADP [cytosol] + H+ [cytosol] + Pi [cytosol] + 18-hydroxy-arachidonate [extracellular]
   Evidence: PMID 9831619, 5555776, 23104810

3360. Transport of Squalene, Endoplasmatic Reticulum, within Chylomicron
   squalene [endoplasmic reticulum] -> squalene [cytosol]
   Evidence: PMID 10998465 Closed in the default model.

3361. Transport of Squalene, Extracellular Space, within Chylomicron
   squalene [cytosol] -> squalene [extracellular]
   Evidence: PMID 10998465

3362. Transport of 5-Guanidino-2-Oxopentanoic Acid, Peroxisomal
   5-guanidino-2-oxopentanoate [peroxisome] <-> 5-guanidino-2-oxopentanoate [cytosol]

3363. Transport of 5-Guanidino-2-Oxopentanoic Acid, Extracellular
   5-guanidino-2-oxopentanoate [cytosol] <-> 5-guanidino-2-oxopentanoate [extracellular]

3364. Transport of 3Beta-Hydroxyandrost-5-En-17-One
   ATP [cytosol] + dehydroepiandrosterone [cytosol] + H2O [cytosol] -> ADP [cytosol] + H+ [cytosol] + Pi [cytosol] + dehydroepiandrosterone [extracellular]
   Evidence: PMID 15448171

3365. Transport of 16Alpha-Hydroxydehydroepiandrosterone, Endoplasmatic Reticulum
   16alpha-hydroxydehydroepiandrosterone [endoplasmic reticulum] + ATP [cytosol] + H2O [cytosol] -> ADP [cytosol] + H+ [cytosol] + Pi [cytosol] + 16alpha-hydroxydehydroepiandrosterone [cytosol]
   Evidence: PMID 15290871 Closed in the default model.

3366. Transport of 16Alpha-Hydroxydehydroepiandrosterone, Extracellular
   ATP [cytosol] + H2O [cytosol] + 16alpha-hydroxydehydroepiandrosterone [cytosol] -> ADP [cytosol] + H+ [cytosol] + Pi [cytosol] + 16alpha-hydroxydehydroepiandrosterone [extracellular]
   Genes: ABCB1
   Evidence: PMID 15290871 Closed in the default model.

3367. Transport of 5Alpha-Androstane-3, 17-Dione, Endoplasmatic Reticulum
   5alpha-androstane-3,17-dione [endoplasmic reticulum] + ATP [cytosol] + H2O [cytosol] -> 5alpha-androstane-3,17-dione [cytosol] + ADP [cytosol] + H+ [cytosol] + Pi [cytosol]
   Evidence: PMID 15290871 Closed in the default model.

3368. Transport of 5Alpha-Androstane-3, 17-Dione, Extracellular
   5alpha-androstane-3,17-dione [cytosol] + ATP [cytosol] + H2O [cytosol] -> ADP [cytosol] + H+ [cytosol] + Pi [cytosol] + 5alpha-androstane-3,17-dione [extracellular]
   Genes: ABCB1
   Evidence: PMID 15290871

3369. Transport of Estrone, Extracellular
   ATP [cytosol] + estrone [cytosol] + H2O [cytosol] -> ADP [cytosol] + H+ [cytosol] + Pi [cytosol] + estrone [extracellular]
   Evidence: PMID 15290871, 11105986

3370. Transport of 2-Hydroxyestrone, Extracellular
   2-hydroxyestrone [cytosol] + ATP [cytosol] + H2O [cytosol] -> ADP [cytosol] + H+ [cytosol] + Pi [cytosol] + 2-hydroxyestrone [extracellular]
   Evidence: PMID 15290871, 11105986

3371. Transport of Cholesterol-Ester-Palm, Endoplasmatic Reticulum, within Lipoproteins
   cholesterol-ester-palm [endoplasmic reticulum] -> cholesterol-ester-palm [cytosol]
   Evidence: PMID 10998465 Closed in the default model.

3372. Transport of Cholesterol-Ester-Palm, Extracellular Space, within Lipoproteins
   cholesterol-ester-palm [cytosol] -> cholesterol-ester-palm [extracellular]
   Evidence: PMID 10998465 Closed in the default model.

3373. Transport of (24S)-24-Hydroxycholesterol, Endoplasmatic Reticulum, within Lipoproteins
   24-hydroxycholesterol [endoplasmic reticulum] -> 24-hydroxycholesterol [cytosol]
   Evidence: PMID 10998465 Closed in the default model.

3374. Transport of (24S)-24-Hydroxycholesterol, Extracellular Space, within Lipoproteins
   24-hydroxycholesterol [cytosol] -> 24-hydroxycholesterol [extracellular]
   Evidence: PMID 10998465

3375. Transport of 25-Hydroxycholesterol, Endoplasmatic Reticulum, within Lipoproteins
   25-hydroxycholesterol [endoplasmic reticulum] -> 25-hydroxycholesterol [cytosol]
   Evidence: PMID 10998465

3376. Transport of 25-Hydroxycholesterol, Extracellular Space, within Lipoproteins
   25-hydroxycholesterol [cytosol] -> 25-hydroxycholesterol [extracellular]
   Evidence: PMID 10998465

Subsystem: Transport reactions